936548.0 (lanl/friendlyNets): Pantothenate and CoA biosynthesis
Organism: Actinomyces sp. ICM47
12 reactions and 8 genes.
The model file names no subsystems; reactions are grouped by the subsystem or pathway that their identifiers have in BiGG, VMH, KEGG or MetaCyc, so a group may be only a fragment of its pathway.

1. CoA:apo-[acyl-carrier-protein] pantetheinephosphotransferase, EC 2.7.8.-, 2.7.8.7
   apo-ACP + CoA <=> Adenosine 3-5-bisphosphate + ACP  (cytosol)
   Genes: EJG14584.1

2. ATP:pantothenate 4'-phosphotransferase, EC 2.7.1.33
   PAN + ATP => ADP + H+ + 4-phosphopantothenate  (cytosol)
   Genes: EJG15275.1

3. (R)-4'-Phosphopantothenate:L-cysteine ligase, EC 6.3.2.5
   CTP + L-Cysteine + 4-phosphopantothenate => (R)-4'-Phosphopantothenoyl-L-cysteine + PPi + CMP + 2 H+  (cytosol)
   Genes: EJG15216.1

4. N-[(R)-4'-Phosphopantothenoyl]-L-cysteine carboxy-lyase, EC 4.1.1.36
   H+ + (R)-4'-Phosphopantothenoyl-L-cysteine => CO2 + Phosphopantetheine  (cytosol)
   Genes: EJG15216.1

5. ATP:pantetheine-4'-phosphate adenylyltransferase, EC 2.7.7.3
   Phosphopantetheine + ATP => PPi + Dephospho-CoA  (cytosol)
   Genes: EJG15653.1

6. ATP:dephospho-CoA 3'-phosphotransferase, EC 2.7.1.24
   Dephospho-CoA + ATP => ADP + CoA + H+  (cytosol)
   Genes: EJG15628.1

7. (R)-4'-Phosphopantothenate:L-cysteine ligase, EC 6.3.2.5, 6.3.2.51
   ATP + L-Cysteine + 4-phosphopantothenate => PPi + AMP + 2 H+ + (R)-4'-Phosphopantothenoyl-L-cysteine  (cytosol)
   Genes: EJG15216.1

8. ATP:pantothenate 4'-phosphotransferase, EC 2.7.1.33, 2.7.1.34
   Pantetheine + ATP => ADP + H+ + Phosphopantetheine  (cytosol)
   Genes: EJG15275.1

9. 2,3-Dihydroxy-3-methylbutanoate:NADP+ oxidoreductase (isomerizing), EC 1.1.1.86
   ALCTT + NADPH + H+ <=> NADP + 2,3-Dihydroxy-isovalerate  (cytosol)
   Genes: EJG14228.1

10. 2,3-Dihydroxy-3-methylbutanoate hydro-lyase, EC 4.2.1.9
   2,3-Dihydroxy-isovalerate => 3-Methyl-2-oxobutanoate + H2O  (cytosol)
   Genes: EJG16007.1

11. 5,10-Methylenetetrahydrofolate:3-methyl-2-oxobutanoate hydroxymethyltransferase, EC 2.1.2.11
   H2O + 3-Methyl-2-oxobutanoate + 5-10-Methylenetetrahydrofolate <=> 2-Dehydropantoate + Tetrahydrofolate  (cytosol)
   Genes: EJG15577.1

12. (R)-Pantoate:NADP+ 2-oxidoreductase, EC 1.1.1.169
   NADPH + H+ + 2-Dehydropantoate => NADP + Pantoate  (cytosol)

Genes: EJG15216.1, EJG16007.1, EJG15628.1, EJG15653.1, EJG14584.1, EJG15275.1, EJG15577.1, EJG14228.1